. (ModelSEED/MicrobiomeNotebooks): Transport
Organism: Collinsella aerofaciens ATCC 25986
77 reactions and 92 genes.
The model file names no subsystems; reactions are grouped by the subsystem or pathway that their identifiers have in BiGG, VMH, KEGG or MetaCyc, so a group may be only a fragment of its pathway.

reaction | equation | compartment | EC | gene rule | PMID
rxn10344_c0: Lead (Pb+2) ABC transporter | H2O [cytosol] + ATP [cytosol] + Pb [cytosol] => ADP [cytosol] + Phosphate [cytosol] + H+ [cytosol] + Pb [extracellular] | several | - | PAEINE_03040 or PAEINE_08460 or PAEINE_08915 | -
rxn11268_c0: phosphate ABC transporter permease protein | PPi [cytosol] + H+ [cytosol] => PPi [extracellular] + H+ [extracellular] | several | - | PAEINE_05255 | -
rxn05647_c0: salicin transport via PEP:Pyr PTS | Phosphoenolpyruvate [cytosol] + Salicin [extracellular] <=> Pyruvate [cytosol] + Salicin-6P [cytosol] | several | - | PAEINE_03085 and PAEINE_06460 | -
rxn05569_c0: D-glucosamine transport via PEP:Pyr PTS | Phosphoenolpyruvate [cytosol] + GLUM [extracellular] <=> Pyruvate [cytosol] + D-Glucosamine phosphate [cytosol] | several | - | PAEINE_06460 | -
rxn05560_c0: D-fructose transport via PEP:Pyr PTS | Phosphoenolpyruvate [cytosol] + D-Fructose [extracellular] <=> Pyruvate [cytosol] + D-fructose-1-phosphate [cytosol] | several | - | PAEINE_00775 and PAEINE_06460 and PAEINE_00775 and PAEINE_00775 | -
rxn05617_c0: mannitol transport via PEP:Pyr PTS | Phosphoenolpyruvate [cytosol] + D-Mannitol [extracellular] <=> Pyruvate [cytosol] + D-mannitol-1-phosphate [cytosol] | several | - | PAEINE_06460 | -
rxn05607_c0: maltose transport via PEP:Pyr PTS | Phosphoenolpyruvate [cytosol] + Maltose [extracellular] <=> Pyruvate [cytosol] + maltose-6-phosphate [cytosol] | several | - | PAEINE_08885 and PAEINE_00220 and PAEINE_06460 and PAEINE_01400 and PAEINE_00220 and PAEINE_01400 and PAEINE_08885 | -
rxn05655_c0: sucrose transport via PEP:Pyr PTS | Phosphoenolpyruvate [cytosol] + Sucrose [extracellular] <=> Pyruvate [cytosol] + 6-Phosphosucrose [cytosol] | several | - | PAEINE_10320 and PAEINE_06115 and PAEINE_06460 and PAEINE_06115 and PAEINE_06115 and PAEINE_10320 | -
rxn05567_c0: Galactitol transport via PEP:Pyr PTS | Phosphoenolpyruvate [cytosol] + Dulcose [extracellular] <=> Pyruvate [cytosol] + Galactitol 1-phosphate [cytosol] | several | - | PAEINE_06460 | -
rxn05485_c0: N-Acetyl-D-glucosamine transport via PEP:Pyr PTS | Phosphoenolpyruvate [cytosol] + N-Acetyl-D-glucosamine [extracellular] <=> Pyruvate [cytosol] + N-Acetyl-D-glucosamine 6-phosphate [cytosol] | several | - | PAEINE_06460 | -
rxn05501_c0: arbutin transport via PEP:Pyr PTS | Phosphoenolpyruvate [cytosol] + Ursin [extracellular] <=> Pyruvate [cytosol] + Arbutin-6P [cytosol] | several | - | PAEINE_03085 and PAEINE_06460 | -
rxn10865_c0: Lactose transport via PEP:Pyr PTS | Phosphoenolpyruvate [cytosol] + LACT [extracellular] <=> Pyruvate [cytosol] + Lactose-6-phosphate [cytosol] | several | - | (PAEINE_10495 or PAEINE_10515 or PAEINE_10525) and (PAEINE_10495 or PAEINE_10515 or PAEINE_10525) and PAEINE_10485 and PAEINE_10485 | -
rxn05610_c0: D-mannose transport via PEP:Pyr PTS | Phosphoenolpyruvate [cytosol] + D-Mannose [extracellular] <=> Pyruvate [cytosol] + D-mannose-6-phosphate [cytosol] | several | - | (PAEINE_00125 or PAEINE_01205 or PAEINE_01965 or PAEINE_02250) and PAEINE_00135 and PAEINE_06460 and (PAEINE_00120 or PAEINE_01210 or PAEINE_01970 or PAEINE_02255) and PAEINE_00130 and (PAEINE_00120 or PAEINE_01210 or PAEINE_01970 or PAEINE_02255) and (PAEINE_00135 or PAEINE_01960) and (PAEINE_00130 or PAEINE_01960) and (PAEINE_00125 or PAEINE_01205 or PAEINE_01965 or PAEINE_02250) | -
rxn02005_c0: trehalose transport via PEP:Pyr PTS | Phosphoenolpyruvate [cytosol] + TRHL [extracellular] <=> Pyruvate [cytosol] + Trehalose 6-phosphate [cytosol] | several | - | PAEINE_06460 | -
rxn05518_c0: cellobiose transport via PEP:Pyr PTS | Phosphoenolpyruvate [cytosol] + CELB [extracellular] <=> Pyruvate [cytosol] + cellobiose 6-phoshate [cytosol] | several | - | PAEINE_10550 | -
rxn05469_c0: pyruvate reversible transport via proton symport | Pyruvate [extracellular] + H+ [extracellular] <=> Pyruvate [cytosol] + H+ [cytosol] | several | - | - | -
rxn05516_c0: Cadmium-translocating P-type ATPase | H2O [cytosol] + ATP [cytosol] + Cd2+ [cytosol] => ADP [cytosol] + Phosphate [cytosol] + H+ [cytosol] + Cd2+ [extracellular] | several | 3.6.3.3, 3.6.3.46, 3.A.3.-.- | PAEINE_03040 or PAEINE_08460 or PAEINE_08915 | -
rxn05161_c0: nonpolar-amino-acid-transporting ATPase | H2O [cytosol] + ATP [cytosol] + L-Leucine [extracellular] => ADP [cytosol] + Phosphate [cytosol] + H+ [cytosol] + L-Leucine [cytosol] | several | 3.6.3.22 | PAEINE_04170 and PAEINE_04185 and PAEINE_04180 and PAEINE_04175 and (PAEINE_04160 or PAEINE_04165) | -
rxn05539_c0: oligopeptide-transporting ATPase | H2O [cytosol] + ATP [cytosol] + Cys-Gly [extracellular] => ADP [cytosol] + Phosphate [cytosol] + H+ [cytosol] + Cys-Gly [cytosol] | several | 3.6.3.23, 3.A.1.5.- | PAEINE_04415 | -
rxn05466_c0: Ammonia transport via diffusion | NH3 [extracellular] <=> NH3 [cytosol] | several | - | PAEINE_10150 | -
rxn05174_c0: nickel transport via ABC system | H2O [cytosol] + ATP [cytosol] + Ni2+ [extracellular] => ADP [cytosol] + Phosphate [cytosol] + H+ [cytosol] + Ni2+ [cytosol] | several | 3.6.3.24, 7.2.2.i | PAEINE_04330 and PAEINE_04340 and PAEINE_04335 | -
rxn05595_c0: potassium irreversible transport via proton symporter | H+ [extracellular] + K+ [extracellular] <=> H+ [cytosol] + K+ [cytosol] | several | 2.A.37.-.- | PAEINE_00625 or PAEINE_03910 | -
rxn05145_c0: phosphate-transporting ATPase | H2O [cytosol] + ATP [cytosol] + Phosphate [extracellular] => ADP [cytosol] + 2 Phosphate [cytosol] + H+ [cytosol] | several | 3.6.3.27, 3.A.1.7.-, 7.3.2.1 | ((PAEINE_05205 or PAEINE_08485) and (PAEINE_05200 or PAEINE_08490) and (PAEINE_02590 or PAEINE_05210 or PAEINE_08480) and (PAEINE_05195 or PAEINE_08495)) or PAEINE_00190 or PAEINE_01285 or PAEINE_01505 or PAEINE_01555 or PAEINE_02930 or PAEINE_03030 or PAEINE_03705 or PAEINE_04180 or PAEINE_04340 or PAEINE_06615 or PAEINE_09095 or PAEINE_10245 | -
rxn05681_c0: 2-dehydro-3-deoxy-D-gluconate transport via proton symport, reversible | H+ [extracellular] + 2-keto-3-deoxygluconate [extracellular] <=> H+ [cytosol] + 2-keto-3-deoxygluconate [cytosol] | several | - | PAEINE_04125 or PAEINE_10345 | -
rxn12848_c0: Gly-Cys ABC transporters | H2O [cytosol] + ATP [cytosol] + Gly-Cys [extracellular] => ADP [cytosol] + Phosphate [cytosol] + H+ [cytosol] + Gly-Cys [cytosol] | several | 3.A.1.5.- | PAEINE_04425 and PAEINE_04420 | -
rxn05202_c0: Xanthine ion-coupled transport | H+ [extracellular] + XAN [extracellular] <=> H+ [cytosol] + XAN [cytosol] | several | 2.A.40.-.- | PAEINE_09420 | -
rxn05645_c0: riboflavin transport in via proton symport | H+ [extracellular] + Riboflavin [extracellular] <=> H+ [cytosol] + Riboflavin [cytosol] | several | - | PAEINE_09995 | -
rxn05608_c0: ATP phosphohydrolase (disaccharide-importing) | H2O [cytosol] + ATP [cytosol] + Amylotriose [extracellular] => ADP [cytosol] + Phosphate [cytosol] + H+ [cytosol] + Amylotriose [cytosol] | several | 3.6.3.18 | PAEINE_05550 | -
rxn05170_c0: Maltose-ABC transport | H2O [cytosol] + ATP [cytosol] + Maltose [extracellular] => ADP [cytosol] + Phosphate [cytosol] + H+ [cytosol] + Maltose [cytosol] | several | 3.6.3.18, 3.6.3.19, 3.A.1.1.- | PAEINE_05550 or (PAEINE_00200 and PAEINE_00195) | -
rxn05550_c0: ecotine transport in via ABC system | H2O [cytosol] + ATP [cytosol] + Ectoine [extracellular] => ADP [cytosol] + Phosphate [cytosol] + H+ [cytosol] + Ectoine [cytosol] | several | - | PAEINE_04660 | -
rxn05312_c0: Inorganic phosphate transporter | Phosphate [cytosol] + H+ [cytosol] => Phosphate [extracellular] + H+ [extracellular] | several | 2.A.20.-.- | PAEINE_05255 | -
rxn05663_c0: L-tryptophan transport in via proton symport | L-Tryptophan [extracellular] + H+ [extracellular] <=> L-Tryptophan [cytosol] + H+ [cytosol] | several | 2.A.3.1.- | PAEINE_04935 | -
rxn05559_c0: formate transport in via proton symport | Formate [extracellular] + H+ [extracellular] <=> Formate [cytosol] + H+ [cytosol] | several | - | PAEINE_05860 | -
sul00010_c0: sul00010_c | Formate [cytosol] + 3 H+ [cytosol] + 2 Cytochrome c3+ [cytosol] => CO2 [cytosol] + H+ [extracellular] + 2 Cytochrome c2+ [cytosol] | several | - | PAEINE_05795 or PAEINE_05800 | -
rxn05209_c0: Proton sodium antiport | H+ [cytosol] + Na+ [extracellular] <=> H+ [extracellular] + Na+ [cytosol] | several | - | PAEINE_10855 or PAEINE_08320 or PAEINE_10855 | -
rxn05618_c0: manganese transport in via proton symport | Mn2+ [extracellular] + H+ [extracellular] => Mn2+ [cytosol] + H+ [cytosol] | several | 2.A.55.-.- | PAEINE_01630 or PAEINE_08965 | -
rxn05226_c0: D-glucose transport via PEP:Pyr PTS | D-Glucose [extracellular] + Phosphoenolpyruvate [cytosol] => Pyruvate [cytosol] + D-glucose-6-phosphate [cytosol] | several | - | PAEINE_08885 and PAEINE_06460 and PAEINE_01400 and PAEINE_06455 and PAEINE_01400 and PAEINE_08885 | -
rxn05179_c0: nonpolar-amino-acid-transporting ATPase | H2O [cytosol] + ATP [cytosol] + L-Isoleucine [extracellular] => ADP [cytosol] + Phosphate [cytosol] + H+ [cytosol] + L-Isoleucine [cytosol] | several | 3.6.3.22 | PAEINE_04170 and PAEINE_04185 and PAEINE_04180 and PAEINE_04175 and (PAEINE_04160 or PAEINE_04165) | -
rxn05223_c0: Biotin ABC transporter | H2O [cytosol] + ATP [cytosol] + BIOT [extracellular] => ADP [cytosol] + Phosphate [cytosol] + H+ [cytosol] + BIOT [cytosol] | several | - | PAEINE_01370 | -
rxn05187_c0: Vitamin ABC transport | H2O [cytosol] + ATP [cytosol] + Vitamin B12 [extracellular] => ADP [cytosol] + Phosphate [cytosol] + H+ [cytosol] + Vitamin B12 [cytosol] | several | - | PAEINE_06500 and PAEINE_06505 and PAEINE_06510 | -
rxn05197_c0: Uracil permease | H+ [extracellular] + Uracil [extracellular] <=> H+ [cytosol] + Uracil [cytosol] | several | 2.A.40.-.- | PAEINE_09420 | -
rxn05155_c0: ATP phosphohydrolase (polar-amino-acid-importing) | H2O [cytosol] + ATP [cytosol] + L-Glutamine [extracellular] => ADP [cytosol] + Phosphate [cytosol] + L-Glutamine [cytosol] + H+ [cytosol] | several | 3.6.3.21, 7.4.2.1 | PAEINE_10170 | -
rxn05168_c0: nonpolar-amino-acid-transporting ATPase | H2O [cytosol] + ATP [cytosol] + L-Valine [extracellular] => ADP [cytosol] + Phosphate [cytosol] + H+ [cytosol] + L-Valine [cytosol] | several | 3.6.3.22 | PAEINE_04170 and PAEINE_04185 and PAEINE_04180 and PAEINE_04175 and (PAEINE_04160 or PAEINE_04165) | -
rxn08070_c0: Adenosylcobalamin transport via ABC system (periplasm) | H2O [cytosol] + ATP [cytosol] + Calomide [extracellular] => ADP [cytosol] + Phosphate [cytosol] + H+ [cytosol] + Calomide [cytosol] | several | 3.6.3.33 | PAEINE_06500 and PAEINE_06505 and PAEINE_06510 | -
rxn08098_c0: D-alanyl-D-alanine (DalaDala) transport via ABC system (periplasm) | H2O [cytosol] + ATP [cytosol] + Ala-Ala [extracellular] => ADP [cytosol] + Phosphate [cytosol] + H+ [cytosol] + Ala-Ala [cytosol] | several | 3.6.3.23 | PAEINE_04415 | -
rxn08048_c0: N-acetylmuramate transport via PEP:Pyr PTS (periplasm) | Phosphoenolpyruvate [cytosol] + N-Acetylmuramate [extracellular] => Pyruvate [cytosol] + MurNAc 6-phosphate [cytosol] | several | - | PAEINE_09015 and PAEINE_09015 | -
rxn08192_c0: Cob(1)alamin transport via ABC system (periplasm) | H2O [cytosol] + ATP [cytosol] + Cbl [extracellular] => ADP [cytosol] + Phosphate [cytosol] + H+ [cytosol] + Cbl [cytosol] | several | 3.6.3.33 | PAEINE_06500 and PAEINE_06505 and PAEINE_06510 | -
rxn08869_c0: maltohexaose transport via ABC system (periplasm) | H2O [cytosol] + ATP [cytosol] + Maltohexaose [extracellular] => ADP [cytosol] + Phosphate [cytosol] + H+ [cytosol] + Maltohexaose [cytosol] | several | - | PAEINE_05550 | -
rxn09001_c0: Nitrate reductase (Ubiquinol-8) (periplasm) | H+ [extracellular] + Nitrate [cytosol] + Ubiquinol-8 [cytosol] => H2O [cytosol] + Nitrite [cytosol] + Ubiquinone-8 [cytosol] | several | 1.7.99.4 | PAEINE_03575 | -
rxn08153_c0: arginine/ornithine antiporter (periplasm) | L-Arginine [extracellular] + Ornithine [cytosol] <=> L-Arginine [cytosol] + Ornithine [extracellular] | several | - | PAEINE_04745 or PAEINE_05100 | -
rxn08234_c0: chloride (Cl-1) transport via diffusion (extracellular to periplasm) | Cl- [extracellular] <=> Cl- [cytosol] | several | - | PAEINE_03690 | -
rxn08715_c0: Mercury (Hg+2) ABC transporter (periplasm) | H2O [cytosol] + ATP [cytosol] + Hg2+ [cytosol] => ADP [cytosol] + Phosphate [cytosol] + H+ [cytosol] + Hg2+ [extracellular] | several | - | PAEINE_03040 or PAEINE_08460 or PAEINE_08915 | -
rxa45615_c0: rxa45615_c | 2 H+ [cytosol] + 3 Na+ [cytosol] + 2 Reducedferredoxin [cytosol] + Methanophenazine [cytosol] <=> 2 H+ [extracellular] + 3 Na+ [extracellular] + 2 Oxidizedferredoxin [cytosol] + Dihydromethanophenazine [cytosol] | several | - | PAEINE_09405 | -
rxn05319_c0: H2Ot5 | H2O [extracellular] <=> H2O [cytosol] | several | - | - | -
rxn05730_c0: Tetrathionate transport in via proton symport | H+ [extracellular] + Tetrathionate [extracellular] <=> H+ [cytosol] + Tetrathionate [cytosol] | several | - | - | -
rxn05488_c0: acetate reversible transport via proton symport | Acetate [extracellular] + H+ [extracellular] <=> Acetate [cytosol] + H+ [cytosol] | several | 2.A.1.13.- | - | -
rxn05195_c0: ATP phosphohydrolase (ferric-ion-transporting) | H2O [cytosol] + ATP [cytosol] + fe3 [extracellular] => ADP [cytosol] + Phosphate [cytosol] + H+ [cytosol] + fe3 [cytosol] | several | 3.6.3.30, 7.2.2.e | - | -
rxn05468_c0: O2 transport via diffusion | O2 [extracellular] => O2 [cytosol] | several | - | - | -
rxn05467_c0: CO2 transporter via diffusion | CO2 [extracellular] <=> CO2 [cytosol] | several | - | - | -
rxn08428_c0: ethanol transport via diffusion (extracellular to periplasm) | Ethanol [cytosol] <=> Ethanol [extracellular] | several | - | - | -
rxn08032_c0: acetaldehyde transport via diffusion (extracellular to periplasm) | Acetaldehyde [cytosol] <=> Acetaldehyde [extracellular] | several | - | - | -
rxn08691_c0: hydrogen transport via diffusion (extracellular to periplasm) | H2 [cytosol] <=> H2 [extracellular] | several | - | - | -
rxn08350_c0: D-lactate transport via proton symport (periplasm) | H+ [extracellular] + D-Lactate [extracellular] <=> H+ [cytosol] + D-Lactate [cytosol] | several | - | - | -
rxn07919_c0: (R)-Propane-1,2-diol transport via diffusion (extracellular to periplasm) | (R)-1,2-Propanediol [cytosol] <=> (R)-1,2-Propanediol [extracellular] | several | - | - | -
rxn08689_c0: h2s transport (periplasm) | H2S [cytosol] <=> H2S [extracellular] | several | - | - | -
rxn09260_c0: sulfite transport via diffusion (extracellular to periplasm) | Sulfite [cytosol] <=> Sulfite [extracellular] | several | - | - | -
rxn09330_c0: thiosulfate transport via diffusion (extracellular to periplasm) | H2S2O3 [cytosol] <=> H2S2O3 [extracellular] | several | - | - | -
rxn05561_c0: Transport of dicarboxylates, extracellular | H+ [cytosol] + Fumarate [cytosol] => H+ [extracellular] + Fumarate [extracellular] | several | 2.A.56.-.- | - | -
rxn05219_c0: nonpolar-amino-acid-transporting ATPase | H2O [cytosol] + ATP [cytosol] + L-Methionine [extracellular] => ADP [cytosol] + Phosphate [cytosol] + L-Methionine [cytosol] + H+ [cytosol] | several | 3.6.3.22 | - | -
rxn05175_c0: spermidine transport via ABC system | H2O [cytosol] + ATP [cytosol] + Spermidine [extracellular] => ADP [cytosol] + Phosphate [cytosol] + H+ [cytosol] + Spermidine [cytosol] | several | 3.6.3.31 | - | -
rxn05237_c0: ATP phosphohydrolase (polar-amino-acid-importing) | H2O [cytosol] + ATP [cytosol] + L-Cysteine [extracellular] => ADP [cytosol] + Phosphate [cytosol] + H+ [cytosol] + L-Cysteine [cytosol] | several | 3.6.3.21 | - | -
rxn05153_c0: sulfate-transporting ATPase | H2O [cytosol] + ATP [cytosol] + Sulfate [extracellular] => ADP [cytosol] + Phosphate [cytosol] + Sulfate [cytosol] + H+ [cytosol] | several | 3.6.3.25 | - | -
rxn05255_c0: folate transport via proton simport | H+ [extracellular] + Folate [extracellular] => H+ [cytosol] + Folate [cytosol] | several | - | - | -
rxn10481_c0: Copper transport via ABC system | H2O [cytosol] + ATP [cytosol] + Cu2+ [extracellular] => ADP [cytosol] + Phosphate [cytosol] + Cu2+ [cytosol] + H+ [cytosol] | several | - | PAEINE_03040 or PAEINE_08460 or PAEINE_08915 | -
rxn05528_c0: Copper-transporting ATPase | H2O [cytosol] + ATP [cytosol] + Cu2+ [cytosol] => ADP [cytosol] + Phosphate [cytosol] + Cu2+ [extracellular] + H+ [cytosol] | several | 3.6.3.-, 3.6.3.4, 3.A.3.-.- | PAEINE_03040 or PAEINE_08460 or PAEINE_08915 | -
rxn05555_c0: iron (II) transport via ABC system | H2O [cytosol] + ATP [cytosol] + Fe2+ [extracellular] => ADP [cytosol] + Phosphate [cytosol] + H+ [cytosol] + Fe2+ [cytosol] | several | - | PAEINE_02720 or PAEINE_09675 | -
rxn08475_c0: iron (II) transport via diffusion (extracellular to periplasm) | Fe2+ [cytosol] <=> Fe2+ [extracellular] | several | - | PAEINE_02720 or PAEINE_09675 or PAEINE_02720 or PAEINE_09675 | -

Genes: PAEINE_03040, PAEINE_08460, PAEINE_08915, PAEINE_05255, PAEINE_03085, PAEINE_06460, PAEINE_00775, PAEINE_04170, PAEINE_04185, PAEINE_04180, PAEINE_04175, PAEINE_04160, PAEINE_04165, PAEINE_04415, PAEINE_10150, PAEINE_04330, PAEINE_04340, PAEINE_04335, PAEINE_02720, PAEINE_09675, PAEINE_08885, PAEINE_00220, PAEINE_01400, PAEINE_00625, PAEINE_03910, PAEINE_05205, PAEINE_08485, PAEINE_05200, PAEINE_08490, PAEINE_02590, PAEINE_05210, PAEINE_08480, PAEINE_05195, PAEINE_08495, PAEINE_00190, PAEINE_01285, PAEINE_01505, PAEINE_01555, PAEINE_02930, PAEINE_03030, PAEINE_03705, PAEINE_06615, PAEINE_09095, PAEINE_10245, PAEINE_10320, PAEINE_06115, PAEINE_04125, PAEINE_10345, PAEINE_04425, PAEINE_04420, PAEINE_10495, PAEINE_10515, PAEINE_10525, PAEINE_10485, PAEINE_09420, PAEINE_09995, PAEINE_05550, PAEINE_00125, PAEINE_01205, PAEINE_01965, PAEINE_02250, PAEINE_00135, PAEINE_00120, PAEINE_01210, PAEINE_01970, PAEINE_02255, PAEINE_00130, PAEINE_01960, PAEINE_00200, PAEINE_00195, PAEINE_04660, PAEINE_04935, PAEINE_05860, PAEINE_10855, PAEINE_08320, PAEINE_01630, PAEINE_08965, PAEINE_06455, PAEINE_01370, PAEINE_06500, PAEINE_06505, PAEINE_06510, PAEINE_10170, PAEINE_10550, PAEINE_09015, PAEINE_03575, PAEINE_04745, PAEINE_05100, PAEINE_03690, PAEINE_05795, PAEINE_05800, PAEINE_09405